Path2Models BMID000000140256: Dioxin degradation
Organism: Streptococcus agalactiae serotype Ia (strain ATCC 27591 / A909 / CDC SS700)
2 reactions and 3 genes.
The model assigns no subsystems; reactions are grouped by the KEGG pathway of their KEGG reaction, so a group may be only a fragment of its pathway. Arrows are two-way because the pipeline did not curate directions.

- H(+) + NADH(2-) + acetyl-CoA(4-) <-> CoA + acetaldehyde + NAD(+) in the intracellular. acetaldehyde:NAD+ oxidoreductase (CoA-acetylating) (EC 1.2.1.10), encoded by SAK_0086 or MetaCyc_GHD7_1212_MONOMER.
- (3E)-2-oxohex-3-enedioate <-> (3E)-2-oxohex-3-enedioate in the intracellular. R03966 (EC 5.3.2.-, 5.3.2.6), encoded by SAK_1165.

Genes: SAK_1165, SAK_0086, MetaCyc_GHD7_1212_MONOMER